One subsystem of AGORA2 Streptococcus agalactiae PR06, a genome-scale metabolic model of Streptococcus agalactiae PR06, version 2.01: 7 reactions and 12 genes.

- 2-Deoxy-5-hydroxymethylcytidine-5-diphosphate + ATP ⇌ 2-Deoxy-5-hydroxymethylcytidine-5-triphosphate + ADP in the cytosol. ATP:2-deoxy-5-hydroxymethylcytidine-5-diphosphate phosphotransferase, encoded by WP_000438314.1.
- Cytidine + H2O + H+ → Ammonium + Uridine in the cytosol. Cytidine Deaminase (EC 3.5.4.5), encoded by (WP_000526762.1 or G423_RS0103755) or G423_RS0108625. Rhea 16072; KEGG R01878; MetaNetX MNXR97039.
- phosphate + Uridine ⇌ alpha-D-Ribose 1-phosphate + uracil in the cytosol. Pyrimidine-Nucleoside Phosphorylase (Uracil) (EC 2.4.2.2, 2.4.2.3), encoded by G423_RS0104970 or G423_RS0102315 or udp [WP_001182060.1]. Rhea 24391; KEGG R01876; MetaNetX MNXR103377.
- dCMP + H2O + H+ → dUMP + Ammonium in the cytosol. dCMP deaminase irreversible, encoded by G423_RS0103055.
- dCTP + 2 H2O → dUMP + Ammonium + Diphosphate in the cytosol. dCTP aminohydrolase (dUMP-forming), encoded by G423_RS0103755 or WP_000526762.1. MetaNetX MNXR93919.
- Deoxycytidine + H2O + H+ → Deoxyuridine + Ammonium in the cytosol. Deoxycytidine Deaminase (EC 3.5.4.5), encoded by (G423_RS0103755 or WP_000526762.1) or G423_RS0108625. Rhea 13436; KEGG R02485; MetaNetX MNXR97207.
- dUTP + H2O → dUMP + H+ + Diphosphate in the cytosol. DUTP Diphosphatase (EC 3.6.1.-, 3.6.1.23, 3.6.1.9), encoded by (WP_000049186.1 or G423_RS0108265) or (G423_RS0108405 or WP_000905327.1). Rhea 10251; KEGG R02100; MetaNetX MNXR97822.

Subsystem: Pyrimidine catabolism